Organism: Mus musculus
Category: Metabolite Pathway / Metabolic

Description:
A triglyceride (TG, triacylglycerol, TAG, or triacylglyceride) is an ester derived from glycerol and three fatty acids. Triglycerides are the main constituents of body fat in humans and other animals, as well as vegetable fat. They are also present in the blood to enable the bidirectional transference of adipose fat and blood glucose from the liver, and are a major component of human skin oils (Wikipedia). De novo biosynthesis of triglycerides is also known as the phosphatidic acid pathway, and it is mainly associated with the liver and adipose tissue. All membrane-localized enzymes are coloured dark green in the image. First, dihydroxyacetone phosphate (or glycerone phosphate) from glycolysis is used by the cytosolic enzyme glycerol-3-phosphate dehydrogenase [NAD(+)] to synthesize sn-glycerol 3-phosphate. Second, the mitochondrial outer membrane enzyme glycerol-3-phosphate acyltransferase esterifies an acyl-group to the sn-1 position of sn-glycerol 3-phosphate to form 1-acyl-sn-glycerol 3-phosphate (lysophosphatidic acid or LPA). The next three steps are localized to the endoplasmic reticulum membrane. The enzyme 1-acyl-sn-glycerol-3-phosphate acyltransferase converts LPA into phosphatidic acid (1,2-diacyl-sn-glycerol 3-phosphate) by esterifying an acyl-group to the sn-2 position of the glycerol backbone. Next, magnesium-dependent phosphatidate phosphatase catalyzes the conversion of phosphatidic acid into diacylglycerol. Last, the enzyme diacylglycerol O-acyltransferase synthesizes triacylglycerol from diacylglycerol and a fatty acyl-CoA.

Reactions:
1. NADH + Dihydroxyacetone phosphate + Hydrogen Ion => NAD + Glycerol 3-phosphate; catalysed by Glycerol-3-phosphate dehydrogenase [NAD(+)], cytoplasmic (Gpd1)
2. Palmitoleyl-CoA + Glycerol 3-phosphate => Coenzyme A + LPA(16:1(9Z)/0:0); catalysed by Glycerol-3-phosphate acyltransferase 1, mitochondrial (Gpam)
3. Transport: LPA(16:1(9Z)/0:0) [Mitochondrial Outer Membrane] => LPA(16:1(9Z)/0:0) [Endoplasmic Reticulum Membrane]
4. LPA(16:1(9Z)/0:0) + gamma-Linolenoyl-CoA => Coenzyme A + PA(16:1(9Z)/18:3(6Z,9Z,12Z)); catalysed by 1-acyl-sn-glycerol-3-phosphate acyltransferase beta (Agpat2)
5. PA(16:1(9Z)/18:3(6Z,9Z,12Z)) + Water => DG(16:1(9Z)/18:3(6Z,9Z,12Z)/0:0) + Phosphate; catalysed by Phosphatidate phosphatase LPIN1 (Lpin1)
6. Eicosanoyl-CoA + DG(16:1(9Z)/18:3(6Z,9Z,12Z)/0:0) => Coenzyme A + TG(16:1(9Z)/18:3(6Z,9Z,12Z)/20:0); catalysed by Diacylglycerol O-acyltransferase 1 (Dgat1)

Linked pathways:
Glycolysis via Dihydroxyacetone phosphate

Proteins:
Diacylglycerol O-acyltransferase 1 (Dgat1, Q9Z2A7); Glycerol-3-phosphate acyltransferase 1, mitochondrial (Gpam, Q61586); Phosphatidate phosphatase LPIN1 (Lpin1, Q91ZP3); 1-acyl-sn-glycerol-3-phosphate acyltransferase beta (Agpat2, Q8K3K7); Glycerol-3-phosphate dehydrogenase [NAD(+)], cytoplasmic (Gpd1, P13707)

Metabolites:
Coenzyme A; DG(16:1(9Z)/18:3(6Z,9Z,12Z)/0:0); Dihydroxyacetone phosphate; Eicosanoyl-CoA; Glycerol 3-phosphate; Hydrogen Ion; LPA(16:1(9Z)/0:0); NAD; NADH; PA(16:1(9Z)/18:3(6Z,9Z,12Z)); Palmitoleyl-CoA; Phosphate; TG(16:1(9Z)/18:3(6Z,9Z,12Z)/20:0); Water; gamma-Linolenoyl-CoA

References:
PMID 8944226, PMID 3027100, PMID 3755721, PMID 3015943, PMID 11792863, PMID 11138012, PMID 16141072

Pathway: De Novo Triacylglycerol Biosynthesis TG(16:1(9Z)/18:3(6Z,9Z,12Z)/20:0) (SMP0065590, PW066600)